A KEGG organism pathway
Organism: Pseudarthrobacter sp. So.54 (Prokaryotes > Bacteria > Actinomycetota > Pseudarthrobacter)
Genes are placed on KEGG's reference pathway by orthology. The organism may not use every step.
Only part of this genome's gene assignments is listed here.

## Reactions
D-Glucose 1-phosphate => UDP-glucose. UTP + D-Glucose 1-phosphate <=> Diphosphate + UDP-glucose (R00289, EC 2.7.7.9). Catalysed by UTP--glucose-1-phosphate uridylyltransferase: galU (ACOM2C_07830), galU (ACOM2C_09190).
D-Ribulose 5-phosphate <=> D-Xylulose 5-phosphate (R01529, EC 5.1.3.1). Catalysed by ribulose-phosphate 3-epimerase: rpe (ACOM2C_00905).

The pathway described above: Pentose and glucuronate interconversions - Pseudarthrobacter sp. So.54
KEGG pathway psso00040
Class: Metabolism > Carbohydrate metabolism
